One subsystem of iCTH669 (maranasgroup/ctRBA), a genome-scale metabolic model of an organism or community that the file does not name: 24 reactions and 27 genes.
The model file names no subsystems; reactions are grouped by the subsystem or pathway that their identifiers have in BiGG, VMH, KEGG or MetaCyc, so a group may be only a fragment of its pathway.

1. Acetylornithine transaminase, EC 2.6.1.11
   N Acetylornithine c + 2 Oxoglutarate c <-> 2 Acetamido 5 oxopentanoate c + L Glutamate c  (cytosol)
   Genes: GenBank_acetylornithine_and_succinylornithine_aminotransferase_Clo1313_2558

2. N-acetyl-g-glutamyl-phosphate reductase, EC 1.2.1.38
   2 Acetamido 5 oxopentanoate c + NADP_c + Phosphate_c <-> n acetylglutamyl phosphate c + H plus c + NADPH_c  (cytosol)
   Genes: GenBank_N__acetyl__gamma__glutamyl__phosphate_reductase_Clo1313_2555

3. Proline oxidase (NAD), EC 1.5.1.2
   1 Pyrroline 5 carboxylate c + 2 H plus c + NADH_c -> NAD_c + L Proline c  (cytosol)
   Genes: GenBank_pyrroline__5__carboxylate_reductase_Clo1313_1551

4. N4 AcetylaminobutanalNAD oxidoreductase, EC 1.2.1.3
   H2O_c + N4 Acetylaminobutanal c + NAD_c <-> 4 Acetamidobutanoate c + 2 H plus c + NADH_c  (cytosol)
   Genes: GenBank_Aldehyde_Dehydrogenase_Clo1313_2911

5. Pyrroline-5-carboxylate reductase, EC 1.5.1.2
   1 Pyrroline 5 carboxylate c + 2 H plus c + NADPH_c -> NADP_c + L Proline c  (cytosol)
   Genes: GenBank_pyrroline__5__carboxylate_reductase_Clo1313_1551

6. Ornithine carbamoyltransferase, EC 2.1.3.3
   Carbamoylphosphate_c + Ornithine_c <-> Citrulline_c + H plus c + Phosphate_c  (cytosol)
   Genes: GenBank_ornithine_carbamoyltransferase_Clo1313_2561

7. Argininosuccinate synthase, EC 6.3.4.5
   L Aspartate c + ATP_c + Citrulline_c <-> AMP_c + L Argininosuccinate c + H plus c + PPi_c  (cytosol)
   Genes: GenBank_argininosuccinate_synthase_Clo1313_2054

8. Argininosuccinate lyase, EC 4.3.2.1
   L Argininosuccinate c <-> L Arginine c + Fumarate_c  (cytosol)
   Genes: GenBank_argininosuccinate_lyase_Clo1313_2055

9. Arginine decarboxylase, EC 4.1.1.19
   L Arginine c + H plus c <-> Agmatine_c + CO2_c  (cytosol)
   Genes: GenBank_Orn/Lys/Arg_decarboxylase_major_region_Clo1313_2592

10. Agmatinase, EC 3.5.3.11
   Agmatine_c + H2O_c -> Putrescine_c + Urea_c  (cytosol)
   Genes: GenBank_agmatinase_Clo1313_1529

11. Spermidine synthase, EC 2.5.1.16
   S Adenosylmethioninamine c + Putrescine_c -> 5 Methylthioadenosine c + H plus c + Spermidine_c  (cytosol)
   Genes: GenBank_spermidine_synthase_Clo1313_1530

12. 5  methylthioadenosine phosphorylase, EC 2.4.2.28
   5 Methylthioadenosine c + Phosphate_c <-> methylthioribose 1 phosphate c + Adenine_c  (cytosol)
   Genes: GenBank_protein_of_unknown_function_DUF152_Clo1313_1306 or GenBank_methylthioadenosine_phosphorylase_Clo1313_1606

13. 5-methylthioribose-1-phosphate isomerase, EC 5.3.1.23
   methylthioribose 1 phosphate c <-> methylthioribulose 1 phosphate c  (cytosol)
   Genes: GenBank_translation_initiation_factor,_aIF__2BI_family_Clo1313_1607

14. Glutamate-5-semialdehyde dehydrogenase, EC 1.2.1.41
   L Glutamyl 5 phosphate c + H plus c + NADPH_c -> L Glutamate5 semialdehyde c + NADP_c + Phosphate_c  (cytosol)
   Genes: GenBank_gamma__glutamyl_phosphate_reductase_Clo1313_1967

15. L-glutamate 5-semialdehyde dehydratase (spontaneous)
   L Glutamate5 semialdehyde c <-> 1 Pyrroline 5 carboxylate c + H2O_c + H plus c  (cytosol)
   Genes: GPR_unknown

16. Carbamoyl-phosphate synthase (glutamine-hydrolysing), EC 6.3.5.5
   2 ATP_c + CO2_c + L Glutamine c + 2 H2O_c -> 2 ADP_c + Carbamoylphosphate_c + L Glutamate c + 3 H plus c + Phosphate_c  (cytosol)
   Genes: (GenBank_carbamoyl__phosphate_synthase,_small_subunit_Clo1313_1267 and GenBank_carbamoyl__phosphate_synthase,_large_subunit_Clo1313_1268) or (GenBank_carbamoyl__phosphate_synthase,_small_subunit_Clo1313_2559 and GenBank_carbamoyl__phosphate_synthase,_large_subunit_Clo1313_2560)

17. Glutamate 5-kinase, EC 2.7.2.11
   ATP_c + L Glutamate c -> ADP_c + L Glutamyl 5 phosphate c  (cytosol)
   Genes: GenBank_glutamate_5__kinase_Clo1313_2439

18. N-acetylglutamate synthase, EC 2.3.1.1
   Acetyl CoA c + L Glutamate c -> N Acetyl L glutamate c + CoA_c + H plus c  (cytosol)
   Genes: GenBank_arginine_biosynthesis_bifunctional_protein_ArgJ_Clo1313_2150

19. Acetylglutamate kinase, EC 2.7.2.8
   N Acetyl L glutamate c + ATP_c -> n acetylglutamyl phosphate c + ADP_c  (cytosol)
   Genes: GenBank_acetylglutamate_kinase_Clo1313_2556

20. Adenosylmethionine decarboxylase, EC 4.1.1.50
   S Adenosyl L methionine c + H plus c -> S Adenosylmethioninamine c + CO2_c  (cytosol)
   Genes: GenBank_S__adenosylmethionine_decarboxylase_proenzyme_Clo1313_1509

21. Aminopropylcadaverine synthase, EC 2.5.1.16
   Cadaverine_c + S Adenosylmethioninamine c -> 5 Methylthioadenosine c + H plus c + N-3-aminopropyl-1,5-diaminopentane  (cytosol)
   Genes: GenBank_spermidine_synthase_Clo1313_1530

22. Ornithine Decarboxylase, EC 4.1.1.17
   H plus c + Ornithine_c -> CO2_c + Putrescine_c  (cytosol)
   Genes: GPR_unknown

23. L erythro 4 Hydroxyglutamate2 oxoglutarate aminotransferase, EC 2.6.1.1, 2.6.1.23
   4 Hydroxy L glutamate c + 2 Oxoglutarate c <-> 4 Hydroxy 2 oxoglutarate c + L Glutamate c  (cytosol)
   Genes: GenBank_aminotransferase_class_I_and_II_Clo1313_1467 or GenBank_aminotransferase_class_I_and_II_Clo1313_1657

24. D-4-Hydroxy-2-oxoglutarate glyoxylate-lyase, EC 4.1.1.3, 4.1.2.14, 4.1.3.16
   4 Hydroxy 2 oxoglutarate c <-> Glyoxalate_c + Pyruvate_c  (cytosol)
   Genes: GenBank_Conserved_carboxylase_region_Clo1313_1523 or GenBank_sodium_ion__translocating_decarboxylase,_beta_subunit_Clo1313_1712

Genes: GenBank_glutamate_5__kinase_Clo1313_2439, GenBank_arginine_biosynthesis_bifunctional_protein_ArgJ_Clo1313_2150, GenBank_Conserved_carboxylase_region_Clo1313_1523, GenBank_sodium_ion__translocating_decarboxylase,_beta_subunit_Clo1313_1712, GenBank_carbamoyl__phosphate_synthase,_small_subunit_Clo1313_1267, GenBank_carbamoyl__phosphate_synthase,_large_subunit_Clo1313_1268, GenBank_carbamoyl__phosphate_synthase,_small_subunit_Clo1313_2559, GenBank_carbamoyl__phosphate_synthase,_large_subunit_Clo1313_2560, GenBank_argininosuccinate_lyase_Clo1313_2055, GenBank_agmatinase_Clo1313_1529, GenBank_pyrroline__5__carboxylate_reductase_Clo1313_1551, GenBank_ornithine_carbamoyltransferase_Clo1313_2561, GenBank_protein_of_unknown_function_DUF152_Clo1313_1306, GenBank_methylthioadenosine_phosphorylase_Clo1313_1606, GenBank_spermidine_synthase_Clo1313_1530, GenBank_argininosuccinate_synthase_Clo1313_2054, GenBank_acetylornithine_and_succinylornithine_aminotransferase_Clo1313_2558, GenBank_acetylglutamate_kinase_Clo1313_2556, GenBank_gamma__glutamyl_phosphate_reductase_Clo1313_1967, GenBank_N__acetyl__gamma__glutamyl__phosphate_reductase_Clo1313_2555, GenBank_translation_initiation_factor,_aIF__2BI_family_Clo1313_1607, GenBank_Aldehyde_Dehydrogenase_Clo1313_2911, GenBank_aminotransferase_class_I_and_II_Clo1313_1467, GenBank_aminotransferase_class_I_and_II_Clo1313_1657, GenBank_S__adenosylmethionine_decarboxylase_proenzyme_Clo1313_1509, GPR_unknown, GenBank_Orn/Lys/Arg_decarboxylase_major_region_Clo1313_2592

Subsystem: Arginine and proline metabolism